EMBL GEMs Thermus scotoductus SA 01: Folate Metabolism
Organism: Thermus scotoductus SA 01
9 reactions and 8 genes.
The model file names no subsystems; reactions are grouped by the subsystem or pathway that their identifiers have in BiGG, VMH, KEGG or MetaCyc, so a group may be only a fragment of its pathway.

1. Alkaline phosphatase  Dihydroneopterin (AKP1), EC 3.1.3.1
   2-Amino-4-hydroxy-6-(erythro-1,2,3-trihydroxypropyl)dihydropteridine triphosphate + 3 H2O => Dihydroneopterin + 2 H+ + 3 Phosphate  (cytosol)
   Genes: WP_015716704.1

2. Glycolaldehyde dehydrogenase (GCALDD), EC 1.2.1.21
   Glycolaldehyde + H2O + NAD+ => Glycolate + 2 H+ + NADH  (cytosol)
   Genes: WP_015717556.1

3. 2-amino-4-hydroxy-6-hydroxymethyldihydropteridine diphosphokinase (HPPK)
   ATP + 2 Amino 4 hydroxy 6 hydroxymethyl 7 8 dihydropteridine => AMP + H+ + 2 Amino 4 hydroxy 6 hydroxymethyl 7 8 dihydropteridine diphosphate  (cytosol)
   Genes: WP_015716278.1

4. Dihydropteroate synthase (FOLD3), EC 2.5.1.15
   4-Aminobenzoate + 2 Amino 4 hydroxy 6 hydroxymethyl 7 8 dihydropteridine diphosphate => Dihydropteroate + Diphosphate  (cytosol)
   Genes: WP_015715954.1

5. Methylenetetrahydrofolate dehydrogenase (NADP) (MTHFD), EC 1.5.1.5
   5,10-Methylenetetrahydrofolate + NADP+ <=> 5,10-Methenyltetrahydrofolate + NADPH  (cytosol)
   Genes: WP_015716884.1

6. Methenyltetrahydrofolate cyclohydrolase (MTHFC), EC 3.5.4.9
   H2O + 5,10-Methenyltetrahydrofolate <=> 10-Formyltetrahydrofolate + H+  (cytosol)
   Genes: WP_015716205.1 or WP_015716884.1

7. Formyltetrahydrofolate deformylase (FTHFD), EC 3.5.1.10
   10-Formyltetrahydrofolate + H2O => Formate + H+ + 5,6,7,8-Tetrahydrofolate  (cytosol)
   Genes: WP_015716431.1

8. Formate-tetrahydrofolate ligase (FTHFLi), EC 6.3.4.3
   ATP + Formate + 5,6,7,8-Tetrahydrofolate => 10-Formyltetrahydrofolate + ADP + Phosphate  (cytosol)
   Genes: WP_015716205.1 or WP_015716884.1

9. 5 10 methylenetetrahydrofolatereductase  NADPH (MTHFR3), EC 1.5.1.20
   2 H+ + 5,10-Methylenetetrahydrofolate + NADPH => 5-Methyltetrahydrofolate + NADP+  (cytosol)
   Genes: WP_015716102.1